A KEGG organism pathway
Organism: Yoonia phaeophyticola (Prokaryotes > Bacteria > Alphaproteobacteria > Yoonia)
Genes are placed on KEGG's reference pathway by orthology. The organism may not use every step.

[Reaction sequence 1]
Step 1: Acetyl-[acyl-carrier protein] + Malonyl-[acyl-carrier protein] => Acetoacetyl-[acp]. Acetyl-[acyl-carrier protein] + Malonyl-[acyl-carrier protein] <=> Acetoacetyl-[acp] + CO2 + Acyl-carrier protein (R04355, EC 2.3.1.179, 2.3.1.41). Catalysed by 3-oxoacyl-[acyl-carrier-protein] synthase I: fabB (AABB29_18000); 3-oxoacyl-[acyl-carrier-protein] synthase II: fabF (AABB29_15385).
Step 2: Acetoacetyl-[acp] => (3R)-3-Hydroxybutanoyl-[acyl-carrier protein]. (3R)-3-Hydroxybutanoyl-[acyl-carrier protein] + NADP+ <=> Acetoacetyl-[acp] + NADPH + H+ (R04533, EC 1.1.1.100). Catalysed by 3-oxoacyl-[acyl-carrier protein] reductase: AABB29_00275, AABB29_03375, AABB29_08735, fabG (AABB29_15400), AABB29_15745.
Step 3: (3R)-3-Hydroxybutanoyl-[acyl-carrier protein] => But-2-enoyl-[acyl-carrier protein]. (3R)-3-Hydroxybutanoyl-[acyl-carrier protein] <=> But-2-enoyl-[acyl-carrier protein] + H2O (R04428, EC 4.2.1.59). Catalysed by 3-hydroxyacyl-[acyl-carrier protein] dehydratase / trans-2-decenoyl-[acyl-carrier protein] isomerase: fabA (AABB29_17970); 3-hydroxyacyl-[acyl-carrier-protein] dehydratase: fabZ (AABB29_11885).
Step 4: But-2-enoyl-[acyl-carrier protein] => Butyryl-[acp]. Butyryl-[acp] + NAD+ <=> But-2-enoyl-[acyl-carrier protein] + NADH + H+ (R04429, EC 1.3.1.9). Catalysed by enoyl-[acyl-carrier protein] reductase I: fabI (AABB29_14465), AABB29_18005. Alternatively: Butyryl-[acp] + NADP+ <=> But-2-enoyl-[acyl-carrier protein] + NADPH + H+ (R04430, EC 1.3.1.10). Catalysed by enoyl-[acyl-carrier protein] reductase I: fabI, AABB29_18005.
Step 5: Butyryl-[acp] + Malonyl-[acyl-carrier protein] => 3-Oxohexanoyl-[acp]. Butyryl-[acp] + Malonyl-[acyl-carrier protein] <=> 3-Oxohexanoyl-[acp] + CO2 + Acyl-carrier protein (R04952, EC 2.3.1.179, 2.3.1.41). Catalysed by 3-oxoacyl-[acyl-carrier-protein] synthase I: fabB; 3-oxoacyl-[acyl-carrier-protein] synthase II: fabF.
Step 6: 3-Oxohexanoyl-[acp] => (3R)-3-Hydroxyhexanoyl-[acyl-carrier protein]. (3R)-3-Hydroxyhexanoyl-[acyl-carrier protein] + NADP+ <=> 3-Oxohexanoyl-[acp] + NADPH + H+ (R04953, EC 1.1.1.100). Catalysed by 3-oxoacyl-[acyl-carrier protein] reductase: AABB29_00275, AABB29_03375, AABB29_08735, fabG, AABB29_15745.
Step 7: (3R)-3-Hydroxyhexanoyl-[acyl-carrier protein] => trans-Hex-2-enoyl-[acp]. (3R)-3-Hydroxyhexanoyl-[acyl-carrier protein] <=> trans-Hex-2-enoyl-[acp] + H2O (R04954, EC 4.2.1.59). Catalysed by 3-hydroxyacyl-[acyl-carrier protein] dehydratase / trans-2-decenoyl-[acyl-carrier protein] isomerase: fabA; 3-hydroxyacyl-[acyl-carrier-protein] dehydratase: fabZ.
Step 8: trans-Hex-2-enoyl-[acp] => Hexanoyl-[acp]. Hexanoyl-[acp] + NAD+ <=> trans-Hex-2-enoyl-[acp] + NADH + H+ (R04955, EC 1.3.1.9). Catalysed by enoyl-[acyl-carrier protein] reductase I: fabI, AABB29_18005. Alternatively: Hexanoyl-[acp] + NADP+ <=> trans-Hex-2-enoyl-[acp] + NADPH + H+ (R04956, EC 1.3.1.10). Catalysed by enoyl-[acyl-carrier protein] reductase I: fabI, AABB29_18005.
Step 9: Hexanoyl-[acp] + Malonyl-[acyl-carrier protein] => 3-Oxooctanoyl-[acp]. Hexanoyl-[acp] + Malonyl-[acyl-carrier protein] <=> 3-Oxooctanoyl-[acp] + CO2 + Acyl-carrier protein (R04957, EC 2.3.1.179, 2.3.1.41). Catalysed by 3-oxoacyl-[acyl-carrier-protein] synthase I: fabB; 3-oxoacyl-[acyl-carrier-protein] synthase II: fabF.
Step 10: 3-Oxooctanoyl-[acp] => (3R)-3-Hydroxyoctanoyl-[acyl-carrier protein]. (3R)-3-Hydroxyoctanoyl-[acyl-carrier protein] + NADP+ <=> 3-Oxooctanoyl-[acp] + NADPH + H+ (R04536, EC 1.1.1.100). Catalysed by 3-oxoacyl-[acyl-carrier protein] reductase: AABB29_00275, AABB29_03375, AABB29_08735, fabG, AABB29_15745.
Step 11: (3R)-3-Hydroxyoctanoyl-[acyl-carrier protein] => trans-Oct-2-enoyl-[acp]. (3R)-3-Hydroxyoctanoyl-[acyl-carrier protein] <=> trans-Oct-2-enoyl-[acp] + H2O (R04537, EC 4.2.1.59). Catalysed by 3-hydroxyacyl-[acyl-carrier protein] dehydratase / trans-2-decenoyl-[acyl-carrier protein] isomerase: fabA; 3-hydroxyacyl-[acyl-carrier-protein] dehydratase: fabZ.
Step 12: trans-Oct-2-enoyl-[acp] => Octanoyl-[acp]. Octanoyl-[acp] + NAD+ <=> trans-Oct-2-enoyl-[acp] + NADH + H+ (R04958, EC 1.3.1.9). Catalysed by enoyl-[acyl-carrier protein] reductase I: fabI, AABB29_18005. Alternatively: Octanoyl-[acp] + NADP+ <=> trans-Oct-2-enoyl-[acp] + NADPH + H+ (R04959, EC 1.3.1.10). Catalysed by enoyl-[acyl-carrier protein] reductase I: fabI, AABB29_18005.
Step 13: Octanoyl-[acp] + Malonyl-[acyl-carrier protein] => 3-Oxodecanoyl-[acp]. Octanoyl-[acp] + Malonyl-[acyl-carrier protein] <=> 3-Oxodecanoyl-[acp] + CO2 + Acyl-carrier protein (R04960, EC 2.3.1.179, 2.3.1.41). Catalysed by 3-oxoacyl-[acyl-carrier-protein] synthase I: fabB; 3-oxoacyl-[acyl-carrier-protein] synthase II: fabF.
Step 14: 3-Oxodecanoyl-[acp] => (3R)-3-Hydroxydecanoyl-[acyl-carrier protein]. (3R)-3-Hydroxydecanoyl-[acyl-carrier protein] + NADP+ <=> 3-Oxodecanoyl-[acp] + NADPH (R04534, EC 1.1.1.100). Catalysed by 3-oxoacyl-[acyl-carrier protein] reductase: AABB29_00275, AABB29_03375, AABB29_08735, fabG, AABB29_15745.
Step 15: (3R)-3-Hydroxydecanoyl-[acyl-carrier protein] => trans-Dec-2-enoyl-[acp]. (3R)-3-Hydroxydecanoyl-[acyl-carrier protein] <=> trans-Dec-2-enoyl-[acp] + H2O (R04535, EC 4.2.1.59). Catalysed by 3-hydroxyacyl-[acyl-carrier protein] dehydratase / trans-2-decenoyl-[acyl-carrier protein] isomerase: fabA; 3-hydroxyacyl-[acyl-carrier-protein] dehydratase: fabZ.
Step 16: trans-Dec-2-enoyl-[acp] => Decanoyl-[acp]. Decanoyl-[acp] + NAD+ <=> trans-Dec-2-enoyl-[acp] + NADH + H+ (R04961, EC 1.3.1.9). Catalysed by enoyl-[acyl-carrier protein] reductase I: fabI, AABB29_18005. Alternatively: Decanoyl-[acp] + NADP+ <=> trans-Dec-2-enoyl-[acp] + NADPH + H+ (R04962, EC 1.3.1.10). Catalysed by enoyl-[acyl-carrier protein] reductase I: fabI, AABB29_18005.
Step 17: Decanoyl-[acp] + Malonyl-[acyl-carrier protein] => 3-Oxododecanoyl-[acp]. Decanoyl-[acp] + Malonyl-[acyl-carrier protein] <=> 3-Oxododecanoyl-[acp] + CO2 + Acyl-carrier protein (R04963, EC 2.3.1.179, 2.3.1.41). Catalysed by 3-oxoacyl-[acyl-carrier-protein] synthase I: fabB; 3-oxoacyl-[acyl-carrier-protein] synthase II: fabF.
Step 18: 3-Oxododecanoyl-[acp] => (3R)-3-Hydroxydodecanoyl-[acyl-carrier protein]. (3R)-3-Hydroxydodecanoyl-[acyl-carrier protein] + NADP+ <=> 3-Oxododecanoyl-[acp] + NADPH + H+ (R04964, EC 1.1.1.100). Catalysed by 3-oxoacyl-[acyl-carrier protein] reductase: AABB29_00275, AABB29_03375, AABB29_08735, fabG, AABB29_15745.
Step 19: (3R)-3-Hydroxydodecanoyl-[acyl-carrier protein] => trans-Dodec-2-enoyl-[acp]. (3R)-3-Hydroxydodecanoyl-[acyl-carrier protein] <=> trans-Dodec-2-enoyl-[acp] + H2O (R04965, EC 4.2.1.59). Catalysed by 3-hydroxyacyl-[acyl-carrier protein] dehydratase / trans-2-decenoyl-[acyl-carrier protein] isomerase: fabA; 3-hydroxyacyl-[acyl-carrier-protein] dehydratase: fabZ.
Step 20: trans-Dodec-2-enoyl-[acp] => Dodecanoyl-[acyl-carrier protein]. Dodecanoyl-[acyl-carrier protein] + NAD+ <=> trans-Dodec-2-enoyl-[acp] + NADH + H+ (R04724, EC 1.3.1.9). Catalysed by enoyl-[acyl-carrier protein] reductase I: fabI, AABB29_18005. Alternatively: Dodecanoyl-[acyl-carrier protein] + NADP+ <=> trans-Dodec-2-enoyl-[acp] + NADPH + H+ (R04725, EC 1.3.1.10). Catalysed by enoyl-[acyl-carrier protein] reductase I: fabI, AABB29_18005.
Step 21: Dodecanoyl-[acyl-carrier protein] + Malonyl-[acyl-carrier protein] => 3-Oxotetradecanoyl-[acp]. Dodecanoyl-[acyl-carrier protein] + Malonyl-[acyl-carrier protein] <=> 3-Oxotetradecanoyl-[acp] + CO2 + Acyl-carrier protein (R04726, EC 2.3.1.179, 2.3.1.41). Catalysed by 3-oxoacyl-[acyl-carrier-protein] synthase I: fabB; 3-oxoacyl-[acyl-carrier-protein] synthase II: fabF.
Step 22: 3-Oxotetradecanoyl-[acp] => (3R)-3-Hydroxytetradecanoyl-[acyl-carrier protein]. (3R)-3-Hydroxytetradecanoyl-[acyl-carrier protein] + NADP+ <=> 3-Oxotetradecanoyl-[acp] + NADPH + H+ (R04566, EC 1.1.1.100). Catalysed by 3-oxoacyl-[acyl-carrier protein] reductase: AABB29_00275, AABB29_03375, AABB29_08735, fabG, AABB29_15745.
Step 23: (3R)-3-Hydroxytetradecanoyl-[acyl-carrier protein] => trans-Tetradec-2-enoyl-[acp]. (3R)-3-Hydroxytetradecanoyl-[acyl-carrier protein] <=> trans-Tetradec-2-enoyl-[acp] + H2O (R04568, EC 4.2.1.59). Catalysed by 3-hydroxyacyl-[acyl-carrier protein] dehydratase / trans-2-decenoyl-[acyl-carrier protein] isomerase: fabA; 3-hydroxyacyl-[acyl-carrier-protein] dehydratase: fabZ.
Step 24: trans-Tetradec-2-enoyl-[acp] => Tetradecanoyl-[acp]. Tetradecanoyl-[acp] + NAD+ <=> trans-Tetradec-2-enoyl-[acp] + NADH + H+ (R04966, EC 1.3.1.9). Catalysed by enoyl-[acyl-carrier protein] reductase I: fabI, AABB29_18005. Alternatively: Tetradecanoyl-[acp] + NADP+ <=> trans-Tetradec-2-enoyl-[acp] + NADPH + H+ (R04967, EC 1.3.1.10). Catalysed by enoyl-[acyl-carrier protein] reductase I: fabI, AABB29_18005.
Step 25: Tetradecanoyl-[acp] + Malonyl-[acyl-carrier protein] => 3-Oxohexadecanoyl-[acp]. Tetradecanoyl-[acp] + Malonyl-[acyl-carrier protein] <=> 3-Oxohexadecanoyl-[acp] + CO2 + Acyl-carrier protein (R04968, EC 2.3.1.179, 2.3.1.41). Catalysed by 3-oxoacyl-[acyl-carrier-protein] synthase I: fabB; 3-oxoacyl-[acyl-carrier-protein] synthase II: fabF.
Step 26: 3-Oxohexadecanoyl-[acp] => (3R)-3-Hydroxypalmitoyl-[acyl-carrier protein]. (3R)-3-Hydroxypalmitoyl-[acyl-carrier protein] + NADP+ <=> 3-Oxohexadecanoyl-[acp] + NADPH + H+ (R04543, EC 1.1.1.100). Catalysed by 3-oxoacyl-[acyl-carrier protein] reductase: AABB29_00275, AABB29_03375, AABB29_08735, fabG, AABB29_15745.
Step 27: (3R)-3-Hydroxypalmitoyl-[acyl-carrier protein] => trans-Hexadec-2-enoyl-[acp]. (3R)-3-Hydroxypalmitoyl-[acyl-carrier protein] <=> trans-Hexadec-2-enoyl-[acp] + H2O (R04544, EC 4.2.1.59). Catalysed by 3-hydroxyacyl-[acyl-carrier protein] dehydratase / trans-2-decenoyl-[acyl-carrier protein] isomerase: fabA; 3-hydroxyacyl-[acyl-carrier-protein] dehydratase: fabZ.
Step 28: trans-Hexadec-2-enoyl-[acp] => Hexadecanoyl-[acp]. Hexadecanoyl-[acp] + NAD+ <=> trans-Hexadec-2-enoyl-[acp] + NADH + H+ (R04969, EC 1.3.1.9). Catalysed by enoyl-[acyl-carrier protein] reductase I: fabI, AABB29_18005. Alternatively: Hexadecanoyl-[acp] + NADP+ <=> trans-Hexadec-2-enoyl-[acp] + NADPH + H+ (R04970, EC 1.3.1.10). Catalysed by enoyl-[acyl-carrier protein] reductase I: fabI, AABB29_18005.

[Reaction sequence 2 (genes listed for only part of it)]
Step 1: Acetyl-CoA => Malonyl-CoA. ATP + Acetyl-CoA + HCO3- <=> ADP + Orthophosphate + Malonyl-CoA (R00742, EC 6.4.1.2). Catalysed by acetyl-CoA carboxylase, biotin carboxylase subunit: accC (AABB29_16130); acetyl-CoA carboxylase carboxyl transferase subunit alpha: AABB29_05155; acetyl-CoA carboxylase carboxyl transferase subunit beta: accD (AABB29_00655); acetyl-CoA carboxylase biotin carboxyl carrier protein: accB (AABB29_16125).
Step 2: Malonyl-CoA => Malonyl-[acyl-carrier protein]. Malonyl-CoA + Acyl-carrier protein <=> CoA + Malonyl-[acyl-carrier protein] (R01626, EC 2.3.1.39). Catalysed by [acyl-carrier-protein] S-malonyltransferase: fabD (AABB29_15405).
Step 3: From the substrate of step 1: Acetyl-CoA => Acetyl-[acyl-carrier protein]. Reaction R01624. No gene is listed for this step.
Step 4: Acetyl-[acyl-carrier protein] + Malonyl-[acyl-carrier protein] => Acetoacetyl-[acp]. Reaction R04355 (fabB, fabF), as in step 1 of reaction sequence 1.
- Alternative to steps 3-4: Acetyl-CoA + Malonyl-[acyl-carrier protein] => Acetoacetyl-[acp]. Acetyl-CoA + Malonyl-[acyl-carrier protein] <=> Acetoacetyl-[acp] + CoA + CO2 (R10707, EC 2.3.1.180). Catalysed by 3-oxoacyl-[acyl-carrier-protein] synthase III: AABB29_13735, AABB29_15010.

[Reaction sequence 3 (genes listed for only part of it)]
Step 1: Palmitoyl-CoA => trans-Hexadec-2-enoyl-CoA. Palmitoyl-CoA + FAD <=> trans-Hexadec-2-enoyl-CoA + FADH2 (R01279, EC 1.3.8.7). Catalysed by acyl-CoA dehydrogenase: AABB29_07770, AABB29_16040.
Step 2: trans-Hexadec-2-enoyl-CoA <=> (S)-3-Hydroxyhexadecanoyl-CoA. (S)-3-Hydroxyhexadecanoyl-CoA <=> trans-Hexadec-2-enoyl-CoA + H2O (R04738, EC 4.2.1.17). Catalysed by 3-hydroxyacyl-CoA dehydrogenase / enoyl-CoA hydratase / 3-hydroxybutyryl-CoA epimerase: AABB29_09920.
Step 3: (S)-3-Hydroxyhexadecanoyl-CoA <=> 3-Oxopalmitoyl-CoA. (S)-3-Hydroxyhexadecanoyl-CoA + NAD+ <=> 3-Oxopalmitoyl-CoA + NADH + H+ (R04737, EC 1.1.1.35). Catalysed by 3-hydroxyacyl-CoA dehydrogenase / enoyl-CoA hydratase / 3-hydroxybutyryl-CoA epimerase: AABB29_09920.
Step 4: 3-Oxopalmitoyl-CoA <=> Tetradecanoyl-CoA + Acetyl-CoA. Reaction R03991. No gene is listed for this step.
Step 5: Tetradecanoyl-CoA => trans-Tetradec-2-enoyl-CoA. Tetradecanoyl-CoA + FAD <=> trans-Tetradec-2-enoyl-CoA + FADH2 (R03990, EC 1.3.8.7). Catalysed by acyl-CoA dehydrogenase: AABB29_07770, AABB29_16040.
Step 6: trans-Tetradec-2-enoyl-CoA <=> (S)-3-Hydroxytetradecanoyl-CoA. (S)-3-Hydroxytetradecanoyl-CoA <=> trans-Tetradec-2-enoyl-CoA + H2O (R04740, EC 4.2.1.17). Catalysed by 3-hydroxyacyl-CoA dehydrogenase / enoyl-CoA hydratase / 3-hydroxybutyryl-CoA epimerase: AABB29_09920.
Step 7: (S)-3-Hydroxytetradecanoyl-CoA <=> 3-Oxotetradecanoyl-CoA. (S)-3-Hydroxytetradecanoyl-CoA + NAD+ <=> 3-Oxotetradecanoyl-CoA + NADH (R04739, EC 1.1.1.35). Catalysed by 3-hydroxyacyl-CoA dehydrogenase / enoyl-CoA hydratase / 3-hydroxybutyryl-CoA epimerase: AABB29_09920.
Step 8: 3-Oxotetradecanoyl-CoA <=> Lauroyl-CoA + Acetyl-CoA. Reaction R03858. No gene is listed for this step.
Step 9: Lauroyl-CoA => 2-trans-Dodecenoyl-CoA. Lauroyl-CoA + FAD <=> 2-trans-Dodecenoyl-CoA + FADH2 (R03857, EC 1.3.8.7). Catalysed by acyl-CoA dehydrogenase: AABB29_07770, AABB29_16040.
Step 10: 2-trans-Dodecenoyl-CoA <=> (S)-3-Hydroxydodecanoyl-CoA. (S)-3-Hydroxydodecanoyl-CoA <=> 2-trans-Dodecenoyl-CoA + H2O (R04170, EC 4.2.1.17). Catalysed by 3-hydroxyacyl-CoA dehydrogenase / enoyl-CoA hydratase / 3-hydroxybutyryl-CoA epimerase: AABB29_09920.
Step 11: (S)-3-Hydroxydodecanoyl-CoA <=> 3-Oxododecanoyl-CoA. (S)-3-Hydroxydodecanoyl-CoA + NAD+ <=> 3-Oxododecanoyl-CoA + NADH + H+ (R04741, EC 1.1.1.35). Catalysed by 3-hydroxyacyl-CoA dehydrogenase / enoyl-CoA hydratase / 3-hydroxybutyryl-CoA epimerase: AABB29_09920.
Step 12: 3-Oxododecanoyl-CoA <=> Decanoyl-CoA + Acetyl-CoA. Reaction R04742. No gene is listed for this step.
Step 13: Decanoyl-CoA => trans-Dec-2-enoyl-CoA. Decanoyl-CoA + FAD <=> trans-Dec-2-enoyl-CoA + FADH2 (R04754, EC 1.3.8.7). Catalysed by acyl-CoA dehydrogenase: AABB29_07770, AABB29_16040.
Step 14: trans-Dec-2-enoyl-CoA <=> (S)-Hydroxydecanoyl-CoA. (S)-Hydroxydecanoyl-CoA <=> trans-Dec-2-enoyl-CoA + H2O (R04744, EC 4.2.1.17). Catalysed by 3-hydroxyacyl-CoA dehydrogenase / enoyl-CoA hydratase / 3-hydroxybutyryl-CoA epimerase: AABB29_09920.
Step 15: (S)-Hydroxydecanoyl-CoA <=> 3-Oxodecanoyl-CoA. Reaction R04743. No gene is listed for this step.
Step 16: 3-Oxodecanoyl-CoA <=> Octanoyl-CoA + Acetyl-CoA. Reaction R03778. No gene is listed for this step.
Step 17: Octanoyl-CoA => trans-Oct-2-enoyl-CoA. Octanoyl-CoA + FAD <=> trans-Oct-2-enoyl-CoA + FADH2 (R03777, EC 1.3.8.7). Catalysed by acyl-CoA dehydrogenase: AABB29_07770, AABB29_16040.
Step 18: trans-Oct-2-enoyl-CoA <=> (S)-3-Hydroxyoctanoyl-CoA. (S)-3-Hydroxyoctanoyl-CoA <=> trans-Oct-2-enoyl-CoA + H2O (R04746, EC 4.2.1.17). Catalysed by 3-hydroxyacyl-CoA dehydrogenase / enoyl-CoA hydratase / 3-hydroxybutyryl-CoA epimerase: AABB29_09920.
Step 19: (S)-3-Hydroxyoctanoyl-CoA <=> 3-Oxooctanoyl-CoA. (S)-3-Hydroxyoctanoyl-CoA + NAD+ <=> 3-Oxooctanoyl-CoA + NADH + H+ (R04745, EC 1.1.1.35). Catalysed by 3-hydroxyacyl-CoA dehydrogenase / enoyl-CoA hydratase / 3-hydroxybutyryl-CoA epimerase: AABB29_09920.
Step 20: 3-Oxooctanoyl-CoA <=> Hexanoyl-CoA + Acetyl-CoA. Reaction R04747. No gene is listed for this step.
Step 21: Hexanoyl-CoA => trans-Hex-2-enoyl-CoA. Hexanoyl-CoA + FAD <=> trans-Hex-2-enoyl-CoA + FADH2 (R04751, EC 1.3.8.7). Catalysed by acyl-CoA dehydrogenase: AABB29_07770, AABB29_16040.
Step 22: trans-Hex-2-enoyl-CoA <=> (S)-Hydroxyhexanoyl-CoA. (S)-Hydroxyhexanoyl-CoA <=> trans-Hex-2-enoyl-CoA + H2O (R04749, EC 4.2.1.17). Catalysed by 3-hydroxyacyl-CoA dehydrogenase / enoyl-CoA hydratase / 3-hydroxybutyryl-CoA epimerase: AABB29_09920.
Step 23: (S)-Hydroxyhexanoyl-CoA <=> 3-Oxohexanoyl-CoA. (S)-Hydroxyhexanoyl-CoA + NAD+ <=> 3-Oxohexanoyl-CoA + NADH + H+ (R04748, EC 1.1.1.35). Catalysed by 3-hydroxyacyl-CoA dehydrogenase / enoyl-CoA hydratase / 3-hydroxybutyryl-CoA epimerase: AABB29_09920.
Step 24: 3-Oxohexanoyl-CoA <=> Butanoyl-CoA + Acetyl-CoA. Acetyl-CoA + Butanoyl-CoA <=> CoA + 3-Oxohexanoyl-CoA (R01177, EC 2.3.1.9). Catalysed by acetyl-CoA C-acetyltransferase: AABB29_03885, AABB29_05715, AABB29_07170, AABB29_09930.
Step 25: Butanoyl-CoA <=> Crotonoyl-CoA. Butanoyl-CoA + FAD <=> FADH2 + Crotonoyl-CoA (R01175, EC 1.3.8.7). Catalysed by acyl-CoA dehydrogenase: AABB29_07770, AABB29_16040.
Step 26: Crotonoyl-CoA <=> (S)-3-Hydroxybutanoyl-CoA. (S)-3-Hydroxybutanoyl-CoA <=> Crotonoyl-CoA + H2O (R03026, EC 4.2.1.17). Catalysed by 3-hydroxyacyl-CoA dehydrogenase / enoyl-CoA hydratase / 3-hydroxybutyryl-CoA epimerase: AABB29_09920.
Step 27: (S)-3-Hydroxybutanoyl-CoA <=> Acetoacetyl-CoA. (S)-3-Hydroxybutanoyl-CoA + NAD+ <=> Acetoacetyl-CoA + NADH + H+ (R01975, EC 1.1.1.35). Catalysed by 3-hydroxyacyl-CoA dehydrogenase / enoyl-CoA hydratase / 3-hydroxybutyryl-CoA epimerase: AABB29_09920.
Step 28: Acetoacetyl-CoA <=> Acetyl-CoA. 2 Acetyl-CoA <=> CoA + Acetoacetyl-CoA (R00238, EC 2.3.1.9). Catalysed by acetyl-CoA C-acetyltransferase: AABB29_03885, AABB29_05715, AABB29_07170, AABB29_09930.

[Further reactions]
- Hexadecanoic acid => Palmitoyl-CoA. ATP + Hexadecanoic acid + CoA <=> AMP + Palmitoyl-CoA + Diphosphate (R01280, EC 6.2.1.3). Catalysed by long-chain-fatty-acid---CoA ligase: AABB29_00715.
- Hexadecanoyl-[acp] => 3-Oxostearoyl-[acp]. Hexadecanoyl-[acp] + Malonyl-[acyl-carrier protein] <=> 3-Oxostearoyl-[acp] + Acyl-carrier protein + CO2 (R07762, EC 2.3.1.179, 2.3.1.41). Catalysed by 3-oxoacyl-[acyl-carrier-protein] synthase I: fabB; 3-oxoacyl-[acyl-carrier-protein] synthase II: fabF.
- 3-Oxostearoyl-[acp] => (3R)-3-Hydroxyoctadecanoyl-[acyl-carrier protein]. 3-Oxostearoyl-[acp] + NADPH + H+ <=> (3R)-3-Hydroxyoctadecanoyl-[acyl-carrier protein] + NADP+ (R07763, EC 1.1.1.100). Catalysed by 3-oxoacyl-[acyl-carrier protein] reductase: AABB29_00275, AABB29_03375, AABB29_08735, fabG, AABB29_15745.
- (3R)-3-Hydroxyoctadecanoyl-[acyl-carrier protein] => (2E)-Octadecenoyl-[acp]. (3R)-3-Hydroxyoctadecanoyl-[acyl-carrier protein] <=> (2E)-Octadecenoyl-[acp] + H2O (R07764, EC 2.3.1.-, 4.2.1.-). Catalysed by 3-hydroxyacyl-[acyl-carrier-protein] dehydratase: fabZ.
- (2E)-Octadecenoyl-[acp] => Octadecanoyl-[acyl-carrier protein]. (2E)-Octadecenoyl-[acp] + NADH + H+ <=> Octadecanoyl-[acyl-carrier protein] + NAD+ (R07765, EC 1.3.1.9). Catalysed by enoyl-[acyl-carrier protein] reductase I: fabI, AABB29_18005.

The pathway described above: Fatty acid metabolism - Yoonia phaeophyticola
KEGG pathway yphy01212
Class: Pathway map

[Modules complete in this genome]
- beta-Oxidation, acyl-CoA synthesis (M00086)
- Fatty acid biosynthesis, initiation (M00082)
- Fatty acid biosynthesis, elongation (M00083)

[Related pathways]
- Citrate cycle (TCA cycle)
